AGORA2 Staphylococcus xylosus NJ: Vitamin B12 metabolism
Organism: Staphylococcus xylosus NJ
10 reactions and 11 genes.

1. Cobinamide adenyltransferase, EC 2.5.1.17
   ATP + Cobinamide + H+ <=> Adenosyl cobinamide + triphosphate(5-)  (cytosol)
   MetaNetX MNXR81868

2. Adenosyl cobinamide kinase, EC 2.7.1.156
   Adenosyl cobinamide + ATP => Adenosyl cobinamide phosphate + ADP + H+  (cytosol)
   Genes: g.31520.CDS.2251 or g.31520.CDS.375 or g.31520.CDS.80
   MetaNetX MNXR81559

3. Adenosyl cobinamide phosphate guanyltransferase, EC 2.7.1.156
   Adenosyl cobinamide phosphate + GTP + H+ => Adenosine-GDP-cobinamide + Diphosphate  (cytosol)
   MetaNetX MNXR356

4. Adenosylcobalamin 5-phosphate synthase, EC 3.1.3.73
   Adenosine-GDP-cobinamide + N1-(alpha-D-ribosyl)-5,6-dimethylbenzimidazole => Adenosylcobalamin + GMP + H+  (cytosol)
   MetaNetX MNXR81563

5. Adenosyl cobinamide kinase (GTP), EC 2.7.1.156
   Adenosyl cobinamide + GTP => Adenosyl cobinamide phosphate + GDP + H+  (cytosol)
   Genes: g.31520.CDS.375 or g.31520.CDS.80 or g.31520.CDS.2251
   MetaNetX MNXR85460

6. alpha-ribazole 5-phosphate phosphatase, EC 3.1.3.-
   N1-(5-Phospho-alpha-D-ribosyl)-5,6-dimethylbenzimidazole + H2O => phosphate + N1-(alpha-D-ribosyl)-5,6-dimethylbenzimidazole  (cytosol)
   MetaNetX MNXR4671

7. S adenosyl L methionine uroporphyrinogen III C methyltransferase
   S-Adenosyl-L-methionine + Uroporphyrinogen III <=> S-Adenosyl-L-homocysteine + H+ + Precorrin 1  (cytosol)
   Genes: g.31520.CDS.1157 or g.31520.CDS.107
   MetaNetX MNXR5475

8. S adenosyl L methionine precorrin 1 C methyltransferase
   S-Adenosyl-L-methionine + Precorrin 1 <=> S-Adenosyl-L-homocysteine + dihydrosirohydrochlorin  (cytosol)
   Genes: g.31520.CDS.1157 or g.31520.CDS.107
   MetaNetX MNXR6043

9. sirohydrochlorin dehydrogenase (NAD), EC 1.3.1.76, 2.1.1.107
   dihydrosirohydrochlorin + NAD+ => H+ + NADH + sirohydrochlorin  (cytosol)
   Genes: 1262650.3.1626_1.peg or 1262650.3.1628_2.peg or 1262650.3.758_2.peg or 1262650.3.761_1.peg
   MetaNetX MNXR69898

10. sirohydrochlorin ferrochelatase, EC 2.1.1.107, 1.3.1.76, 4.99.1.4
   Fe2+ + sirohydrochlorin => 3 H+ + Siroheme  (cytosol)
   Genes: g.31520.CDS.407 or g.31520.CDS.1870
   MetaNetX MNXR69900

Genes: g.31520.CDS.2251, g.31520.CDS.375, g.31520.CDS.80, g.31520.CDS.1157, g.31520.CDS.107, 1262650.3.1626_1.peg, 1262650.3.1628_2.peg, 1262650.3.758_2.peg, 1262650.3.761_1.peg, g.31520.CDS.407, g.31520.CDS.1870